# Metabolic pathways - Erythrobacter sp. BLCC-B19 (part 2 of 5)
KEGG pathway erq01100
Organism: Erythrobacter sp. BLCC-B19 (Prokaryotes > Bacteria > Alphaproteobacteria > Erythrobacter)
Genes are placed on KEGG's reference pathway by orthology. The organism may not use every step.
Only part of this genome's gene assignments is listed here.

[Citrate cycle, second carbon oxidation, 2-oxoglutarate => oxaloacetate (module M00011, complete in this genome)]
5. Succinate <=> Fumarate. Quinone + Succinate <=> Hydroquinone + Fumarate (R02164, EC 1.3.5.1). Catalysed by succinate dehydrogenase flavoprotein subunit: sdhA (PS060_13030); succinate dehydrogenase iron-sulfur subunit: PS060_13345; succinate dehydrogenase cytochrome b subunit: sdhC (PS060_13020); succinate dehydrogenase membrane anchor subunit: sdhD (PS060_13025).
6. Fumarate <=> (S)-Malate. (S)-Malate <=> Fumarate + H2O (R01082, EC 4.2.1.2). Catalysed by fumarate hydratase, class II: fumC (PS060_05545).
7. (S)-Malate <=> Oxaloacetate. Reaction R00342 (mdh), as in step 6 of module M00012.

[NAD biosynthesis, aspartate => quinolinate => NAD (module M00115, complete in this genome)]
1. L-Aspartate <=> Iminoaspartate. L-Aspartate + Oxygen <=> Iminoaspartate + Hydrogen peroxide (R00481, EC 1.4.3.16). Catalysed by L-aspartate oxidase: nadB (PS060_07030).
2. Iminoaspartate <=> Quinolinate. Quinolinate + 2 H2O + Orthophosphate <=> Iminoaspartate + Glycerone phosphate (R04292, EC 2.5.1.72). Catalysed by quinolinate synthase: nadA (PS060_02390).
3. Quinolinate <=> Nicotinate D-ribonucleotide. Nicotinate D-ribonucleotide + Diphosphate + CO2 <=> Quinolinate + 5-Phospho-alpha-D-ribose 1-diphosphate (R03348, EC 2.4.2.19). Catalysed by nicotinate-nucleotide pyrophosphorylase (carboxylating): nadC (PS060_06395).
4. Nicotinate D-ribonucleotide <=> Deamino-NAD+. ATP + Nicotinate D-ribonucleotide <=> Diphosphate + Deamino-NAD+ (R03005, EC 2.7.7.1, 2.7.7.18). Catalysed by nicotinate-nucleotide adenylyltransferase: PS060_05885; HTH-type transcriptional regulator, transcriptional repressor of NAD biosynthesis genes: PS060_03555.
5. Deamino-NAD+ <=> NAD+. ATP + Deamino-NAD+ + L-Glutamine + H2O <=> AMP + Diphosphate + NAD+ + L-Glutamate (R00257, EC 6.3.5.1). Catalysed by NAD+ synthase (glutamine-hydrolysing): PS060_11865.

[Pentose phosphate pathway, non-oxidative phase, fructose-6P => ribose-5P (module M00007, complete in this genome)]
1. D-Fructose 6-phosphate + D-Glyceraldehyde 3-phosphate <=> D-Erythrose 4-phosphate + D-Xylulose 5-phosphate (R01067, EC 2.2.1.1). Catalysed by transketolase: tkt (PS060_14820).
2. D-Erythrose 4-phosphate + D-Fructose 6-phosphate <=> Sedoheptulose 7-phosphate + D-Glyceraldehyde 3-phosphate. Sedoheptulose 7-phosphate + D-Glyceraldehyde 3-phosphate <=> D-Erythrose 4-phosphate + D-Fructose 6-phosphate (R08575, EC 2.2.1.2). Catalysed by transaldolase: fsa (PS060_16550).
3. Sedoheptulose 7-phosphate + D-Glyceraldehyde 3-phosphate <=> D-Ribose 5-phosphate + D-Xylulose 5-phosphate (R01641, EC 2.2.1.1). Catalysed by transketolase: tkt.
4. D-Xylulose 5-phosphate <=> D-Ribulose 5-phosphate. D-Ribulose 5-phosphate <=> D-Xylulose 5-phosphate (R01529, EC 5.1.3.1). Catalysed by ribulose-phosphate 3-epimerase: rpe (PS060_05210).
5. D-Ribulose 5-phosphate <=> D-Ribose 5-phosphate. D-Ribose 5-phosphate <=> D-Ribulose 5-phosphate (R01056, EC 5.3.1.6). Catalysed by ribose 5-phosphate isomerase B: PS060_13530.

[Pyrimidine deoxyribonucleotide biosynthesis, UDP => dTTP (module M00938, complete in this genome)]
1. UDP <=> dUDP. Reaction R02018.
2. dUDP <=> dUTP. ATP + dUDP <=> ADP + dUTP (R02331, EC 2.7.4.6). Catalysed by nucleoside-diphosphate kinase: ndk.
3. dUTP <=> dUMP. dUTP + H2O <=> dUMP + Diphosphate (R02100, EC 3.6.1.23). Catalysed by dUTP diphosphatase: dut (PS060_02815).
4. dUMP <=> dTMP. dUMP + 5,10-Methylenetetrahydrofolate <=> Dihydrofolate + dTMP (R02101, EC 2.1.1.45). Catalysed by thymidylate synthase: thyA (PS060_14870).
5. dTMP <=> dTDP. ATP + dTMP <=> ADP + dTDP (R02094, EC 2.7.4.9). Catalysed by dTMP kinase: tmk (PS060_14100).
6. dTDP <=> dTTP. ATP + dTDP <=> ADP + dTTP (R02093, EC 2.7.4.6). Catalysed by nucleoside-diphosphate kinase: ndk.

[Shikimate pathway, phosphoenolpyruvate + erythrose-4P => chorismate (module M00022, complete in this genome)]
1. Phosphoenolpyruvate + D-Erythrose 4-phosphate <=> 2-Dehydro-3-deoxy-D-arabino-heptonate 7-phosphate. Phosphoenolpyruvate + D-Erythrose 4-phosphate + H2O <=> 2-Dehydro-3-deoxy-D-arabino-heptonate 7-phosphate + Orthophosphate (R01826, EC 2.5.1.54). Catalysed by 3-deoxy-7-phosphoheptulonate synthase: PS060_16295.
2. 2-Dehydro-3-deoxy-D-arabino-heptonate 7-phosphate <=> 3-Dehydroquinate. 2-Dehydro-3-deoxy-D-arabino-heptonate 7-phosphate <=> 3-Dehydroquinate + Orthophosphate (R03083, EC 4.2.3.4). Catalysed by 3-dehydroquinate synthase: aroB (PS060_15150).
3. 3-Dehydroquinate <=> 3-Dehydroshikimate. Reaction R03084.
4. 3-Dehydroshikimate <=> Shikimate. Reaction R02413.
5. Shikimate <=> Shikimate 3-phosphate. Reaction R02412.
6. Shikimate 3-phosphate <=> 5-O-(1-Carboxyvinyl)-3-phosphoshikimate. Phosphoenolpyruvate + Shikimate 3-phosphate <=> Orthophosphate + 5-O-(1-Carboxyvinyl)-3-phosphoshikimate (R03460, EC 2.5.1.19). Catalysed by 3-phosphoshikimate 1-carboxyvinyltransferase: aroA (PS060_12675).
7. 5-O-(1-Carboxyvinyl)-3-phosphoshikimate <=> Chorismate. 5-O-(1-Carboxyvinyl)-3-phosphoshikimate <=> Chorismate + Orthophosphate (R01714, EC 4.2.3.5). Catalysed by chorismate synthase: aroC (PS060_07920).

[Tryptophan biosynthesis, chorismate => tryptophan (module M00023, complete in this genome)]
1. Chorismate <=> Anthranilate. Chorismate + Ammonia <=> Anthranilate + Pyruvate + H2O (R00985, EC 4.1.3.27). Catalysed by anthranilate synthase component I: PS060_14310. Alternatively: Chorismate + L-Glutamine <=> Anthranilate + Pyruvate + L-Glutamate (R00986, EC 4.1.3.27). Catalysed by anthranilate synthase component I: PS060_14310.
2. Anthranilate <=> N-(5-Phospho-D-ribosyl)anthranilate. Reaction R01073.
3. N-(5-Phospho-D-ribosyl)anthranilate <=> 1-(2-Carboxyphenylamino)-1-deoxy-D-ribulose 5-phosphate. Reaction R03509.
4. 1-(2-Carboxyphenylamino)-1-deoxy-D-ribulose 5-phosphate <=> Indoleglycerol phosphate. 1-(2-Carboxyphenylamino)-1-deoxy-D-ribulose 5-phosphate <=> Indoleglycerol phosphate + CO2 + H2O (R03508, EC 4.1.1.48). Catalysed by indole-3-glycerol phosphate synthase: trpC (PS060_14330).
5. Indoleglycerol phosphate <=> L-Tryptophan. L-Serine + Indoleglycerol phosphate <=> L-Tryptophan + D-Glyceraldehyde 3-phosphate + H2O (R02722, EC 4.2.1.20). Catalysed by tryptophan synthase alpha chain: trpA (PS060_12535).

[Entner-Doudoroff pathway, glucose-6P => glyceraldehyde-3P + pyruvate (module M00008, complete in this genome)]
1. beta-D-Glucose 6-phosphate <=> D-Glucono-1,5-lactone 6-phosphate. beta-D-Glucose 6-phosphate + NADP+ <=> D-Glucono-1,5-lactone 6-phosphate + NADPH + H+ (R02736, EC 1.1.1.363, 1.1.1.49). Catalysed by glucose-6-phosphate 1-dehydrogenase: zwf (PS060_09685).
2. D-Glucono-1,5-lactone 6-phosphate <=> 6-Phospho-D-gluconate. D-Glucono-1,5-lactone 6-phosphate + H2O <=> 6-Phospho-D-gluconate (R02035, EC 3.1.1.31). Catalysed by 6-phosphogluconolactonase: PS060_08885.
3. 6-Phospho-D-gluconate <=> 2-Dehydro-3-deoxy-6-phospho-D-gluconate. 6-Phospho-D-gluconate <=> 2-Dehydro-3-deoxy-6-phospho-D-gluconate + H2O (R02036, EC 4.2.1.12). Catalysed by phosphogluconate dehydratase: edd (PS060_09680).
4. 2-Dehydro-3-deoxy-6-phospho-D-gluconate <=> D-Glyceraldehyde 3-phosphate + Pyruvate (R05605, EC 4.1.2.14). Catalysed by 2-dehydro-3-deoxyphosphogluconate aldolase / (4S)-4-hydroxy-2-oxoglutarate aldolase: eda (PS060_09675).

[Glycine cleavage system (module M00621, complete in this genome)]
1. Glycine + Lipoylprotein <=> [Protein]-S8-aminomethyldihydrolipoyllysine + CO2 (R03425, EC 1.4.4.2). Catalysed by glycine cleavage system P protein (glycine dehydrogenase) subunit 1: gcvPA (PS060_08365); glycine cleavage system P protein (glycine dehydrogenase) subunit 2: gcvPB (PS060_08370).
2. [Protein]-S8-aminomethyldihydrolipoyllysine + Tetrahydrofolate <=> Dihydrolipoylprotein + 5,10-Methylenetetrahydrofolate + Ammonia (R04125, EC 2.1.2.10). Catalysed by glycine cleavage system T protein (aminomethyltransferase): gcvT (PS060_08350).
3. Dihydrolipoylprotein <=> Lipoylprotein. Dihydrolipoylprotein + NAD+ <=> Lipoylprotein + NADH + H+ (R03815, EC 1.8.1.4). Catalysed by dihydrolipoyl dehydrogenase: lpdA, PS060_15870.
4. From the substrate of step 2: Glycine + Tetrahydrofolate <=> Ammonia + 5,10-Methylenetetrahydrofolate. Glycine + Tetrahydrofolate + NAD+ <=> 5,10-Methylenetetrahydrofolate + Ammonia + CO2 + NADH + H+ (R01221, EC 1.4.1.27). Catalysed by glycine cleavage system P protein (glycine dehydrogenase) subunit 1: gcvPA; glycine cleavage system P protein (glycine dehydrogenase) subunit 2: gcvPB; dihydrolipoyl dehydrogenase: lpdA, PS060_15870; glycine cleavage system T protein (aminomethyltransferase): gcvT; glycine cleavage system H protein: gcvH (PS060_08355).

[Leucine biosynthesis, 2-oxoisovalerate => 2-oxoisocaproate (module M00432, complete in this genome)]
1. 3-Methyl-2-oxobutanoic acid + Acetyl-CoA <=> alpha-Isopropylmalate. alpha-Isopropylmalate + CoA <=> Acetyl-CoA + 3-Methyl-2-oxobutanoic acid + H2O (R01213, EC 2.3.3.13). Catalysed by 2-isopropylmalate synthase: leuA (PS060_13365).
2. alpha-Isopropylmalate => (2R,3S)-3-Isopropylmalate. alpha-Isopropylmalate <=> 2-Isopropylmaleate + H2O (R03968, EC 4.2.1.33). Catalysed by 3-isopropylmalate/(R)-2-methylmalate dehydratase large subunit: PS060_00755, leuC (PS060_01345); 3-isopropylmalate/(R)-2-methylmalate dehydratase small subunit: leuD (PS060_00760), leuD (PS060_01360). Then: (2R,3S)-3-Isopropylmalate <=> 2-Isopropylmaleate + H2O (R04001, EC 4.2.1.33). Catalysed by 3-isopropylmalate/(R)-2-methylmalate dehydratase large subunit: PS060_00755, leuC; 3-isopropylmalate/(R)-2-methylmalate dehydratase small subunit: leuD.
3. (2R,3S)-3-Isopropylmalate <=> 4-Methyl-2-oxopentanoate. (2R,3S)-3-Isopropylmalate + NAD+ <=> (2S)-2-Isopropyl-3-oxosuccinate + NADH + H+ (R04426, EC 1.1.1.85). Catalysed by 3-isopropylmalate dehydrogenase: leuB (PS060_11940). Then: 4-Methyl-2-oxopentanoate + CO2 <=> (2S)-2-Isopropyl-3-oxosuccinate (R01652). Non-enzymatic.

[dTDP-L-Rha biosynthesis, Glc-1P => dTDP-L-Rha (module M00793, complete in this genome)]
1. D-Glucose 1-phosphate <=> dTDP-glucose. dTTP + D-Glucose 1-phosphate <=> Diphosphate + dTDP-glucose (R02328, EC 2.7.7.24). Catalysed by glucose-1-phosphate thymidylyltransferase: rfbA (PS060_03385).
2. dTDP-glucose <=> dTDP-4-oxo-6-deoxy-D-glucose. dTDP-glucose <=> dTDP-4-oxo-6-deoxy-D-glucose + H2O (R06513, EC 4.2.1.46). Catalysed by dTDP-glucose 4,6-dehydratase: rfbB (PS060_03370).
3. dTDP-4-oxo-6-deoxy-D-glucose <=> dTDP-4-dehydro-beta-L-rhamnose (R06514, EC 5.1.3.13). Catalysed by dTDP-4-dehydrorhamnose 3,5-epimerase: rfbC (PS060_03380).
4. dTDP-4-dehydro-beta-L-rhamnose <=> dTDP-L-rhamnose. dTDP-L-rhamnose + NADP+ <=> dTDP-4-dehydro-beta-L-rhamnose + NADPH + H+ (R02777, EC 1.1.1.133). Catalysed by dTDP-4-dehydrorhamnose reductase: rfbD (PS060_03375).

[Glycogen biosynthesis, glucose-1P => glycogen/starch (module M00854, complete in this genome)]
1. D-Glucose 1-phosphate <=> UDP-glucose. UTP + D-Glucose 1-phosphate <=> Diphosphate + UDP-glucose (R00289, EC 2.7.7.9). Catalysed by UTP--glucose-1-phosphate uridylyltransferase: PS060_05465.
2. UDP-glucose <=> Amylose. Reaction R00292.
3. From the substrate of step 1: D-Glucose 1-phosphate <=> ADP-glucose. ATP + D-Glucose 1-phosphate <=> Diphosphate + ADP-glucose (R00948, EC 2.7.7.27). Catalysed by glucose-1-phosphate adenylyltransferase: glgC (PS060_04200).
4. ADP-glucose <=> Amylose. ADP-glucose + Amylose <=> ADP + Amylose (R02421, EC 2.4.1.21). Catalysed by starch synthase: glgA (PS060_04205).
5. Amylose <=> Starch (R02110, EC 2.4.1.18). Catalysed by 1,4-alpha-glucan branching enzyme: glgB (PS060_04195).

[Lipoic acid biosynthesis, plants and bacteria, octanoyl-ACP => dihydrolipoyl-E2/H (module M00881, complete in this genome)]
1. Octanoyl-[acp] <=> [Lipoyl-carrier protein E2]-N6-octanoyl-L-lysine. Octanoyl-[acp] + Lipoyl-carrier protein E2 <=> [Lipoyl-carrier protein E2]-N6-octanoyl-L-lysine + Acyl-carrier protein (R12427, EC 2.3.1.181). Catalysed by lipoyl(octanoyl) transferase: lipB (PS060_02415).
2. [Lipoyl-carrier protein E2]-N6-octanoyl-L-lysine <=> Enzyme N6-(dihydrolipoyl)lysine. [Lipoyl-carrier protein E2]-N6-octanoyl-L-lysine + [Fe-S] cluster scaffold protein carrying a [4Fe-4S]2+ cluster + 2 S-Adenosyl-L-methionine + 2 Reduced [2Fe-2S] ferredoxin + 8 H+ <=> Enzyme N6-(dihydrolipoyl)lysine + [Fe-S] cluster scaffold protein + 2 Hydrogen sulfide + 4 Fe2+ + 2 L-Methionine + 2 5'-Deoxyadenosine + 2 Oxidized [2Fe-2S] ferredoxin (R12423, EC 2.8.1.8). Catalysed by lipoyl synthase: lipA (PS060_14190).
3. From the substrate of step 1: Octanoyl-[acp] <=> [Glycine cleavage system H]-N6-octanoyl-L-lysine. Octanoyl-[acp] + Glycine cleavage system H <=> [Glycine cleavage system H]-N6-octanoyl-L-lysine + Acyl-carrier protein (R12428, EC 2.3.1.181). Catalysed by lipoyl(octanoyl) transferase: lipB.
4. [Glycine cleavage system H]-N6-octanoyl-L-lysine <=> Dihydrolipoylprotein. [Glycine cleavage system H]-N6-octanoyl-L-lysine + [Fe-S] cluster scaffold protein carrying a [4Fe-4S]2+ cluster + 2 S-Adenosyl-L-methionine + 2 Reduced [2Fe-2S] ferredoxin + 8 H+ <=> Dihydrolipoylprotein + [Fe-S] cluster scaffold protein + 2 Hydrogen sulfide + 4 Fe2+ + 2 L-Methionine + 2 5'-Deoxyadenosine + 2 Oxidized [2Fe-2S] ferredoxin (R12424, EC 2.8.1.8). Catalysed by lipoyl synthase: lipA.

[Astaxanthin biosynthesis, beta-carotene => astaxanthin (module M01044, complete in this genome)]
1. beta-Carotene <=> Echinenone. beta-Carotene + 2 Reduced acceptor + 2 Oxygen <=> Echinenone + 2 Acceptor + 3 H2O (R05345, EC 1.14.99.63). Catalysed by beta-carotene/zeaxanthin 4-ketolase: PS060_01320.
2. Echinenone <=> Canthaxanthin. Echinenone + 2 Reduced acceptor + 2 Oxygen <=> Canthaxanthin + 2 Acceptor + 3 H2O (R07563, EC 1.14.99.63). Catalysed by beta-carotene/zeaxanthin 4-ketolase: PS060_01320.
3. Canthaxanthin <=> Phoenicoxanthin. Canthaxanthin + 2 Reduced ferredoxin + H+ + Oxygen <=> Phoenicoxanthin + 2 Oxidized ferredoxin + H2O (R07568, EC 1.14.15.24). Catalysed by beta-carotene 3-hydroxylase: PS060_01315.
4. Phoenicoxanthin <=> Astaxanthin. Phoenicoxanthin + 2 Reduced ferredoxin + H+ + Oxygen <=> Astaxanthin + 2 Oxidized ferredoxin + H2O (R07572, EC 1.14.15.24). Catalysed by beta-carotene 3-hydroxylase: PS060_01315.

[Zeaxanthin biosynthesis, lycopene => beta-carotene => zeaxanthin (module M01045, complete in this genome)]
1. Lycopene <=> gamma-Carotene (R05341, EC 5.5.1.19). Catalysed by lycopene beta-cyclase: crtY (PS060_08945).
2. gamma-Carotene <=> beta-Carotene (R03824, EC 5.5.1.19). Catalysed by lycopene beta-cyclase: crtY.
3. beta-Carotene => beta-Cryptoxanthin. beta-Carotene + 2 Reduced ferredoxin + H+ + Oxygen <=> beta-Cryptoxanthin + 2 Oxidized ferredoxin + H2O (R07558, EC 1.14.15.24). Catalysed by beta-carotene 3-hydroxylase: PS060_01315.
4. beta-Cryptoxanthin => Zeaxanthin. beta-Cryptoxanthin + 2 Reduced ferredoxin + H+ + Oxygen <=> Zeaxanthin + 2 Oxidized ferredoxin + H2O (R07559, EC 1.14.15.24). Catalysed by beta-carotene 3-hydroxylase: PS060_01315.

[UDP-Glc biosynthesis, Glc => UDP-Glc (module M00549, complete in this genome)]
1. alpha-D-Glucose <=> alpha-D-Glucose 6-phosphate. ATP + alpha-D-Glucose <=> ADP + alpha-D-Glucose 6-phosphate (R01786, EC 2.7.1.2). Catalysed by glucokinase: PS060_09705.
2. alpha-D-Glucose 6-phosphate <=> D-Glucose 1-phosphate. D-Glucose 1-phosphate <=> alpha-D-Glucose 6-phosphate (R00959, EC 5.4.2.2). Catalysed by phosphoglucomutase: PS060_04210.
3. D-Glucose 1-phosphate <=> UDP-glucose. Reaction R00289 (PS060_05465), as in step 1 of module M00854.

[Galactose degradation, Leloir pathway, galactose => alpha-D-glucose-1P (module M00632, complete in this genome)]
1. D-Galactose <=> alpha-D-Galactose. Reaction R10619.
2. alpha-D-Galactose <=> alpha-D-Galactose 1-phosphate. ATP + alpha-D-Galactose <=> ADP + alpha-D-Galactose 1-phosphate (R01092, EC 2.7.1.6). Catalysed by galactokinase: galK (PS060_00250), galK (PS060_08315).
3. alpha-D-Galactose 1-phosphate + UDP-glucose <=> UDP-alpha-D-galactose + D-Glucose 1-phosphate. UDP-glucose + alpha-D-Galactose 1-phosphate <=> D-Glucose 1-phosphate + UDP-alpha-D-galactose (R00955, EC 2.7.7.12). Catalysed by UDPglucose--hexose-1-phosphate uridylyltransferase: PS060_00245.
4. UDP-alpha-D-galactose <=> UDP-glucose. UDP-glucose <=> UDP-alpha-D-galactose (R00291, EC 5.1.3.2). Catalysed by UDP-glucose 4-epimerase: galE (PS060_03040).

[GDP-Man biosynthesis, Fru-6P => GDP-Man (module M01000, complete in this genome)]
1. D-Fructose 6-phosphate <=> D-Mannose 6-phosphate. D-Mannose 6-phosphate <=> D-Fructose 6-phosphate (R00772, EC 5.3.1.8). Catalysed by mannose-6-phosphate isomerase: PS060_03240, PS060_07365; mannose-1-phosphate guanylyltransferase / mannose-6-phosphate isomerase: PS060_03235.
2. D-Mannose 6-phosphate <=> D-Mannose 1-phosphate (R01818, EC 5.4.2.8). Catalysed by phosphomannomutase: PS060_04435.
3. D-Mannose 1-phosphate <=> GDP-mannose. GTP + D-Mannose 1-phosphate <=> Diphosphate + GDP-mannose (R00885, EC 2.7.7.13). Catalysed by mannose-1-phosphate guanylyltransferase / mannose-6-phosphate isomerase: PS060_03235.

[Adenine ribonucleotide biosynthesis, IMP => ADP,ATP (module M00049, complete in this genome)]
1. IMP <=> N6-(1,2-Dicarboxyethyl)-AMP. Reaction R01135.
2. N6-(1,2-Dicarboxyethyl)-AMP <=> AMP. N6-(1,2-Dicarboxyethyl)-AMP <=> Fumarate + AMP (R01083, EC 4.3.2.2). Catalysed by adenylosuccinate lyase: purB.
3. AMP => ADP. Reaction R00127 or R00333.
4. ADP <=> ATP. ATP + NDP <=> ADP + Nucleoside triphosphate (R00331, EC 2.7.4.6). Catalysed by nucleoside-diphosphate kinase: ndk.

[Glycogen degradation, glycogen => glucose-6P (module M00855, complete in this genome)]
1. Starch <=> D-Glucose 1-phosphate. Starch + Orthophosphate <=> Amylose + D-Glucose 1-phosphate (R02111, EC 2.4.1.1). Catalysed by 4-alpha-glucanotransferase: malQ (PS060_04185); glycogen debranching enzyme: glgX (PS060_04215).
2. D-Glucose 1-phosphate <=> D-Glucose 6-phosphate (R08639, EC 5.4.2.2). Catalysed by phosphoglucomutase: PS060_04210.

[Proline degradation, proline => glutamate (module M00970, complete in this genome)]
1. L-Proline <=> (S)-1-Pyrroline-5-carboxylate. L-Proline + Quinone <=> (S)-1-Pyrroline-5-carboxylate + Hydroquinone (R01253, EC 1.5.5.2). Catalysed by RHH-type transcriptional regulator, proline utilization regulon repressor / proline dehydrogenase / delta 1-pyrroline-5-carboxylate dehydrogenase: putA (PS060_07260).
2. (S)-1-Pyrroline-5-carboxylate <=> L-Glutamate 5-semialdehyde. L-Glutamate 5-semialdehyde <=> (S)-1-Pyrroline-5-carboxylate + H2O (R03314). Non-enzymatic.
3. L-Glutamate 5-semialdehyde <=> L-Glutamate. L-Glutamate 5-semialdehyde + NADP+ + H2O <=> L-Glutamate + NADPH + H+ (R13148, EC 1.2.1.88). Catalysed by RHH-type transcriptional regulator, proline utilization regulon repressor / proline dehydrogenase / delta 1-pyrroline-5-carboxylate dehydrogenase: putA.

[UDP-GlcA/GalA biosynthesis, UDP-Glc => UDP-GlcA => UDP-GalA (module M00999, complete in this genome)]
1. UDP-glucose <=> UDP-glucuronate. UDP-glucose + H2O + 2 NAD+ <=> UDP-glucuronate + 2 NADH + 2 H+ (R00286, EC 1.1.1.22). Catalysed by UDPglucose 6-dehydrogenase: PS060_03265.
2. UDP-glucuronate <=> UDP-D-galacturonate (R01385, EC 5.1.3.6). Catalysed by UDP-glucuronate 4-epimerase: PS060_05930.

[Reductive pentose phosphate cycle (Calvin cycle) (module M00165, partly present)]
1. CO2 + D-Ribulose 1,5-bisphosphate <=> 3-Phospho-D-glycerate. Reaction R00024.
2. 3-Phospho-D-glycerate <=> 3-Phospho-D-glyceroyl phosphate. Reaction R01512.
3. 3-Phospho-D-glyceroyl phosphate <=> D-Glyceraldehyde 3-phosphate. Reaction R01061 (gap), as in step 5 of module M00003.
4. D-Glyceraldehyde 3-phosphate <=> Glycerone phosphate. Reaction R01015 (tpiA), as in step 6 of module M00003.
5. D-Glyceraldehyde 3-phosphate + Glycerone phosphate <=> D-Fructose 1,6-bisphosphate. Reaction R01068 (PS060_14795), as in step 7 of module M00003.
6. D-Fructose 1,6-bisphosphate <=> D-Fructose 6-phosphate. Reaction R00762 (glpX), as in step 8 of module M00003.
7. D-Fructose 6-phosphate + D-Glyceraldehyde 3-phosphate <=> D-Erythrose 4-phosphate + D-Xylulose 5-phosphate. Reaction R01067 (tkt), as in step 1 of module M00007.
8. D-Erythrose 4-phosphate + Glycerone phosphate <=> Sedoheptulose 1,7-bisphosphate. Sedoheptulose 1,7-bisphosphate <=> Glycerone phosphate + D-Erythrose 4-phosphate (R01829, EC 4.1.2.13). Catalysed by fructose-bisphosphate aldolase, class I: PS060_14795.
9. From the product of step 7: D-Erythrose 4-phosphate + D-Fructose 6-phosphate <=> Sedoheptulose 7-phosphate + D-Glyceraldehyde 3-phosphate. Reaction R08575 (fsa), as in step 2 of module M00007.
10. From the product of step 8: Sedoheptulose 1,7-bisphosphate <=> Sedoheptulose 7-phosphate. Sedoheptulose 1,7-bisphosphate + H2O <=> Sedoheptulose 7-phosphate + Orthophosphate (R01845, EC 3.1.3.11, 3.1.3.37). Catalysed by fructose-1,6-bisphosphatase II / sedoheptulose-1,7-bisphosphatase: glpX.
11. Sedoheptulose 7-phosphate + D-Glyceraldehyde 3-phosphate <=> D-Ribose 5-phosphate + D-Xylulose 5-phosphate. Reaction R01641 (tkt), as in step 3 of module M00007.
12. D-Ribose 5-phosphate <=> D-Ribulose 5-phosphate. Reaction R01056 (PS060_13530), as in step 5 of module M00007.
13. From the product of step 11: D-Xylulose 5-phosphate <=> D-Ribulose 5-phosphate. Reaction R01529 (rpe), as in step 4 of module M00007.
14. D-Ribulose 5-phosphate <=> D-Ribulose 1,5-bisphosphate. Reaction R01523.

[Pentose phosphate pathway (Pentose phosphate cycle) (module M00004, partly present)]
1. beta-D-Glucose 6-phosphate <=> D-Glucono-1,5-lactone 6-phosphate. Reaction R02736 (zwf), as in step 1 of module M00008. Alternatively: beta-D-Glucose 6-phosphate + NAD+ <=> D-Glucono-1,5-lactone 6-phosphate + NADH + H+ (R10907, EC 1.1.1.363). Catalysed by glucose-6-phosphate 1-dehydrogenase: zwf.
2. D-Glucono-1,5-lactone 6-phosphate <=> 6-Phospho-D-gluconate. Reaction R02035 (PS060_08885), as in step 2 of module M00008.
3. 6-Phospho-D-gluconate <=> D-Ribulose 5-phosphate. Reaction R01528 or R10221.
4. D-Ribulose 5-phosphate <=> D-Xylulose 5-phosphate. Reaction R01529 (rpe), as in step 4 of module M00007.
5. From the product of step 3: D-Ribulose 5-phosphate <=> D-Ribose 5-phosphate. Reaction R01056 (PS060_13530), as in step 5 of module M00007.
6. D-Ribose 5-phosphate + D-Xylulose 5-phosphate <=> Sedoheptulose 7-phosphate + D-Glyceraldehyde 3-phosphate. Reaction R01641 (tkt), as in step 3 of module M00007.
7. Sedoheptulose 7-phosphate + D-Glyceraldehyde 3-phosphate <=> D-Erythrose 4-phosphate + D-Fructose 6-phosphate. Reaction R08575 (fsa), as in step 2 of module M00007.
8. D-Erythrose 4-phosphate + D-Xylulose 5-phosphate <=> D-Fructose 6-phosphate + D-Glyceraldehyde 3-phosphate. Reaction R01067 (tkt), as in step 1 of module M00007.
9. D-Fructose 6-phosphate <=> alpha-D-Glucose 6-phosphate. alpha-D-Glucose 6-phosphate <=> D-Fructose 6-phosphate (R13199, EC 5.3.1.9). Catalysed by glucose-6-phosphate isomerase: pgi (PS060_15255).
10. alpha-D-Glucose 6-phosphate <=> beta-D-Glucose 6-phosphate (R02739, EC 5.3.1.9). Catalysed by glucose-6-phosphate isomerase: pgi.

[Pimeloyl-ACP biosynthesis, BioC-BioH pathway, malonyl-ACP => pimeloyl-ACP (module M00572, partly present)]
1. Malonyl-[acyl-carrier protein] <=> Malonyl-[acp] methyl ester. Reaction R09543.
2. Malonyl-[acp] methyl ester <=> 3-Ketoglutaryl-[acp] methyl ester. Malonyl-[acp] methyl ester + Malonyl-[acyl-carrier protein] <=> 3-Ketoglutaryl-[acp] methyl ester + CO2 + Acyl-carrier protein (R10115, EC 2.3.1.179). Catalysed by 3-oxoacyl-[acyl-carrier-protein] synthase II: fabF.
3. 3-Ketoglutaryl-[acp] methyl ester <=> 3-Hydroxyglutaryl-[acp] methyl ester. 3-Ketoglutaryl-[acp] methyl ester + NADPH + H+ <=> 3-Hydroxyglutaryl-[acp] methyl ester + NADP+ (R10116, EC 1.1.1.100). Catalysed by 3-oxoacyl-[acyl-carrier protein] reductase: PS060_12800, fabG.
4. 3-Hydroxyglutaryl-[acp] methyl ester <=> Enoylglutaryl-[acp] methyl ester. 3-Hydroxyglutaryl-[acp] methyl ester <=> Enoylglutaryl-[acp] methyl ester + H2O (R10117, EC 4.2.1.59). Catalysed by 3-hydroxyacyl-[acyl-carrier-protein] dehydratase: fabZ.
5. Enoylglutaryl-[acp] methyl ester <=> Glutaryl-[acp] methyl ester. Enoylglutaryl-[acp] methyl ester + NADPH + H+ <=> Glutaryl-[acp] methyl ester + NADP+ (R10118, EC 1.3.1.10). Catalysed by enoyl-[acyl-carrier protein] reductase I: fabI.
6. Glutaryl-[acp] methyl ester <=> 3-Ketopimeloyl-[acp] methyl ester. Glutaryl-[acp] methyl ester + Malonyl-[acyl-carrier protein] <=> 3-Ketopimeloyl-[acp] methyl ester + CO2 + Acyl-carrier protein (R10119, EC 2.3.1.179). Catalysed by 3-oxoacyl-[acyl-carrier-protein] synthase II: fabF.
7. 3-Ketopimeloyl-[acp] methyl ester <=> 3-Hydroxypimeloyl-[acp] methyl ester. 3-Ketopimeloyl-[acp] methyl ester + NADPH + H+ <=> 3-Hydroxypimeloyl-[acp] methyl ester + NADP+ (R10120, EC 1.1.1.100). Catalysed by 3-oxoacyl-[acyl-carrier protein] reductase: PS060_12800, fabG.
8. 3-Hydroxypimeloyl-[acp] methyl ester <=> Enoylpimeloyl-[acp] methyl ester. 3-Hydroxypimeloyl-[acp] methyl ester <=> Enoylpimeloyl-[acp] methyl ester + H2O (R10121, EC 4.2.1.59). Catalysed by 3-hydroxyacyl-[acyl-carrier-protein] dehydratase: fabZ.
9. Enoylpimeloyl-[acp] methyl ester <=> Pimeloyl-[acyl-carrier protein] methyl ester. Enoylpimeloyl-[acp] methyl ester + NADPH + H+ <=> Pimeloyl-[acyl-carrier protein] methyl ester + NADP+ (R10122, EC 1.3.1.10). Catalysed by enoyl-[acyl-carrier protein] reductase I: fabI.
10. Pimeloyl-[acyl-carrier protein] methyl ester <=> Pimeloyl-[acyl-carrier protein]. Reaction R09725.

[Leucine degradation, leucine => acetoacetate + acetyl-CoA (module M00036, partly present)]
1. L-Leucine <=> 4-Methyl-2-oxopentanoate. Reaction R01090.
2. 4-Methyl-2-oxopentanoate + Enzyme N6-(lipoyl)lysine => [Dihydrolipoyllysine-residue (2-methylpropanoyl)transferase] S-(3-methylbutanoyl)dihydrolipoyllysine. 4-Methyl-2-oxopentanoate + Thiamin diphosphate <=> 3-Methyl-1-hydroxybutyl-ThPP + CO2 (R07601, EC 1.2.4.4). Catalysed by 2-oxoisovalerate dehydrogenase E1 component subunit alpha: PS060_14865; 2-oxoisovalerate dehydrogenase E1 component subunit beta: PS060_14860. Then: 3-Methyl-1-hydroxybutyl-ThPP + Enzyme N6-(lipoyl)lysine <=> [Dihydrolipoyllysine-residue (2-methylpropanoyl)transferase] S-(3-methylbutanoyl)dihydrolipoyllysine + Thiamin diphosphate (R07602, EC 1.2.4.4). Catalysed by 2-oxoisovalerate dehydrogenase E1 component subunit alpha: PS060_14865; 2-oxoisovalerate dehydrogenase E1 component subunit beta: PS060_14860.
3. [Dihydrolipoyllysine-residue (2-methylpropanoyl)transferase] S-(3-methylbutanoyl)dihydrolipoyllysine <=> 3-Methylbutanoyl-CoA + Enzyme N6-(dihydrolipoyl)lysine. 3-Methylbutanoyl-CoA + Enzyme N6-(dihydrolipoyl)lysine <=> CoA + [Dihydrolipoyllysine-residue (2-methylpropanoyl)transferase] S-(3-methylbutanoyl)dihydrolipoyllysine (R04097, EC 2.3.1.168). Catalysed by 2-oxoisovalerate dehydrogenase E2 component (dihydrolipoyl transacylase): PS060_14855.
4. Enzyme N6-(dihydrolipoyl)lysine <=> Enzyme N6-(lipoyl)lysine. Reaction R07618 (lpdA, PS060_15870), as in step 3 of module M00011.
5. From the product of step 3: 3-Methylbutanoyl-CoA <=> 3-Methylcrotonyl-CoA. 3-Methylbutanoyl-CoA + FAD <=> 3-Methylcrotonyl-CoA + FADH2 (R04095, EC 1.3.8.7). Catalysed by acyl-CoA dehydrogenase: PS060_02695.
6. 3-Methylcrotonyl-CoA <=> 3-Methylglutaconyl-CoA. Reaction R04138.
7. 3-Methylglutaconyl-CoA <=> (S)-3-Hydroxy-3-methylglutaryl-CoA. Reaction R02085.
8. (S)-3-Hydroxy-3-methylglutaryl-CoA <=> Acetoacetate. (S)-3-Hydroxy-3-methylglutaryl-CoA <=> Acetyl-CoA + Acetoacetate (R01360, EC 4.1.3.4). Catalysed by hydroxymethylglutaryl-CoA lyase: PS060_00190, PS060_00765.

[Heme biosynthesis, plants and bacteria, glutamate => heme (module M00121, partly present)]
1. L-Glutamate <=> L-Glutamyl-tRNA(Glu). tRNA(Glu) + L-Glutamate + ATP <=> L-Glutamyl-tRNA(Glu) + Diphosphate + AMP (R05578, EC 6.1.1.17). Catalysed by glutamyl-tRNA synthetase: gltX (PS060_04220), gltX (PS060_14355).
2. L-Glutamyl-tRNA(Glu) <=> (S)-4-Amino-5-oxopentanoate. Reaction R04109.
3. (S)-4-Amino-5-oxopentanoate <=> 5-Aminolevulinate. Reaction R02272.
4. 5-Aminolevulinate <=> Porphobilinogen. 2 5-Aminolevulinate <=> Porphobilinogen + 2 H2O (R00036, EC 4.2.1.24). Catalysed by porphobilinogen synthase: hemB (PS060_05775).
5. Porphobilinogen <=> Hydroxymethylbilane. 4 Porphobilinogen + H2O <=> Hydroxymethylbilane + 4 Ammonia (R00084, EC 2.5.1.61). Catalysed by hydroxymethylbilane synthase: hemC (PS060_00015).
6. Hydroxymethylbilane <=> Uroporphyrinogen III. Reaction R03165.
7. Uroporphyrinogen III <=> Coproporphyrinogen III. Uroporphyrinogen III <=> Coproporphyrinogen III + 4 CO2 (R03197, EC 4.1.1.37). Catalysed by uroporphyrinogen decarboxylase: hemE (PS060_05645).
8. Coproporphyrinogen III <=> Protoporphyrinogen IX. Coproporphyrinogen III + Oxygen <=> Protoporphyrinogen IX + 2 CO2 + 2 H2O (R03220, EC 1.3.3.3). Catalysed by coproporphyrinogen III oxidase: hemF (PS060_09275).
9. Protoporphyrinogen IX <=> Protoporphyrin. Reaction R03222 or R09489 or R12605.
10. Protoporphyrin <=> Heme. Protoporphyrin + Fe2+ <=> Heme + 2 H+ (R00310, EC 4.98.1.1). Catalysed by protoporphyrin/coproporphyrin ferrochelatase: hemH (PS060_07480).

[PreQ1 biosynthesis, GTP => 7-Aminomethyl-7-deazaguanine (module M00988, partly present)]
1. GTP <=> Formamidopyrimidine nucleoside triphosphate. GTP + H2O <=> Formamidopyrimidine nucleoside triphosphate (R00428, EC 3.5.4.16). Catalysed by GTP cyclohydrolase IA: folE (PS060_15095).
2. Formamidopyrimidine nucleoside triphosphate <=> 2,5-Diaminopyrimidine nucleoside triphosphate. Formamidopyrimidine nucleoside triphosphate + H2O <=> 2,5-Diaminopyrimidine nucleoside triphosphate + Formate (R05046, EC 3.5.4.16). Catalysed by GTP cyclohydrolase IA: folE.
3. 2,5-Diaminopyrimidine nucleoside triphosphate <=> 2,5-Diamino-6-(5'-triphosphoryl-3',4'-trihydroxy-2'-oxopentyl)-amino-4-oxopyrimidine (R05048, EC 3.5.4.16). Catalysed by GTP cyclohydrolase IA: folE.
4. 2,5-Diamino-6-(5'-triphosphoryl-3',4'-trihydroxy-2'-oxopentyl)-amino-4-oxopyrimidine <=> 7,8-Dihydroneopterin 3'-triphosphate. 7,8-Dihydroneopterin 3'-triphosphate + H2O <=> 2,5-Diamino-6-(5'-triphosphoryl-3',4'-trihydroxy-2'-oxopentyl)-amino-4-oxopyrimidine (R04639, EC 3.5.4.16). Catalysed by GTP cyclohydrolase IA: folE.
5. 7,8-Dihydroneopterin 3'-triphosphate <=> 6-Carboxy-5,6,7,8-tetrahydropterin. Reaction R09959.
6. 6-Carboxy-5,6,7,8-tetrahydropterin <=> 7-Carboxy-7-carbaguanine. Reaction R10002.
